Lysine biosynthesis in Francisella tularensis subsp. holarctica
Subsystem of 119857.297 (emmamglass/PATHGENN), a genome-scale metabolic model of Francisella tularensis subsp. holarctica. It holds 5 reactions and 11 genes.
The model file names no subsystems; reactions are grouped by the subsystem or pathway that their identifiers have in BiGG, VMH, KEGG or MetaCyc, so a group may be only a fragment of its pathway.
The model names genes by KEGG entries, such as fth:FTH_0271. These are probably homologs, not this organism's own genes.

1. DAP-decarboxylase (rxn27788_c), EC 4.1.1.20
   meso-2,6-Diaminopimelate + H+ → CO2 + L-Lysine  (cytosol)
   Genes: fth:FTH_0271 or ftl:FTL_1834

2. N6-(L-1,3-Dicarboxypropyl)-L-Lysine:Nad+ Oxidoreductase (L-Lysine-Forming) (rxn00510_c), EC 1.5.1.7
   Saccharopine + H2O + NAD ⇌ NADH + 2-Oxoglutarate + L-Lysine + H+  (cytosol)
   Genes: bxe:Bxe_A1992 or rle:RL0376

3. 2-Aminoadipic Aminotransferase (rxn17384_c), EC 2.6.1.39
   L-2-Aminoadipate + 2-Oxoglutarate ⇌ L-Glutamate + 2-Oxoadipate  (cytosol)
   Genes: otk:C6570_02750

4. Udp-N-Acetylmuramoyl-L-Alanyl-D-Glutamate:(L)-Meso-2,6-Diaminoheptanedioate Gamma-Ligase (Adp-Forming) (rxn02011_c), EC 6.3.2.13
   ATP + meso-2,6-Diaminopimelate + UDP-N-acetylmuramoyl-L-alanyl-D-glutamate → UDP-N-acetylmuramoyl-L-alanyl-D-gamma-glutamyl-meso-2-6-diaminopimelate + ADP + Phosphate + H+  (cytosol)
   Genes: ftl:FTL_0490 or mrm:A7982_03229 or lmt:LMRG_01187

5. UDP-N-acetylmuramoyl-L-alanyl-D-glutamyl-meso-2,6-diaminopimeloyl-D-alanyl-D-alanine synthetase (rxn13914_c), EC 6.3.2.10, 6.3.2.15
   Ala-Ala + UDP-N-acetylmuramoyl-L-alanyl-D-gamma-glutamyl-meso-2-6-diaminopimelate + ATP ⇌ UDP-N-acetylmuramoyl-L-alanyl-D-glutamyl-6-carboxy-L-lysyl-D-alanyl- D-alanine + ADP + Phosphate + H+  (cytosol)
   Genes: net:Neut_0908 or halk:CUU95_12670 or ftl:FTL_0492